SRR9222242.asm1 (Gibbons-Lab/2021_microbiome_course_data): Glutamate metabolism
Organism: an organism or community that the file does not name
8 reactions and 14 genes.
The model file names no subsystems; reactions are grouped by the subsystem or pathway that their identifiers have in BiGG, VMH, KEGG or MetaCyc, so a group may be only a fragment of its pathway.

- L-Glutamine + H2O => L-Glutamate + Ammonium in the periplasm. Glutaminase (EC 1.4.1.13, 1.4.7.1, 3.5.1.2, 3.5.1.38, 4.3.3.6, 6.3.4.2, 6.3.5.2, 6.3.5.4, 6.3.5.5), encoded by k141_17_7.
- N-Acetyl-D-glucosamine 1-phosphate + H+ + UTP <=> Diphosphate + UDP-N-acetyl-D-galactosamine in the cytosol. UDP N acetylglucosamine diphosphorylase (EC 2.7.7.23), encoded by k141_20_7.
- ATP + L-Glutamate + Ammonium => ADP + L-Glutamine + H+ + Phosphate in the cytosol. Glutamine synthetase (EC 6.3.1.2), encoded by k141_17_70.
- L-Glutamine + H2O => L-Glutamate + Ammonium in the cytosol. Glutaminase (EC 1.4.1.13, 1.4.7.1, 3.5.1.2, 3.5.1.38, 4.3.3.6, 6.3.4.2, 6.3.5.2, 6.3.5.4, 6.3.5.5), encoded by k141_107_34 or k141_107_90 or k141_112_35 or k141_112_36 or k141_17_7 or k141_28_33 or (k141_33_16 and k141_33_17).
- L-Glutamate + H2O + NAD+ <=> 2-Oxoglutarate + H+ + NADH + Ammonium in the cytosol. Glutamate dehydrogenase  NAD (EC 1.4.1.2, 1.4.1.3, 1.4.1.4), encoded by k141_98_46.
- L-Glutamate + H2O + NADP+ <=> 2-Oxoglutarate + H+ + NADPH + Ammonium in the cytosol. Glutamate dehydrogenase (NADP) (EC 1.4.1.13, 1.4.1.3, 1.4.1.4), encoded by k141_98_187 or k141_98_46.
- 2-Oxoglutarate + L-Glutamine + H+ + NADH => 2 L-Glutamate + NAD+ in the cytosol. Glutamate synthase  NADH2 (EC 1.4.1.14), encoded by k141_107_58 or k141_107_8.
- 2-Oxoglutarate + L-Glutamine + H+ + NADPH => 2 L-Glutamate + NADP+ in the cytosol. Glutamate synthase (NADPH) (EC 1.4.1.13), encoded by k141_107_58 or k141_98_187.